674529.279 (emmamglass/ProbioticsAndWomensHealth): Fatty Acid Degradation
Organism: Bacteroides faecis
5 reactions and 4 genes.
The model file names no subsystems; reactions are grouped by the subsystem or pathway that their identifiers have in BiGG, VMH, KEGG or MetaCyc, so a group may be only a fragment of its pathway.
Identifiers like dml:Dmul_11600 are KEGG genes, often of other species, which seem to stand in for this genome's matching genes.

1. Butanoyl-CoA:oxygen 2-oxidoreductase, EC 1.3.3.6, 1.3.8.1, 1.3.99.-
   Butyryl-CoA + FAD <=> Crotonyl-CoA + FADH2  (cytosol)
   Genes: dml:Dmul_11600 or laj:A0128_11770 or fnu:FN1424

2. Lauroyl-CoA:(acceptor) 2,3-oxidoreductase, EC 1.3.3.6, 1.3.99.-, 1.3.99.13
   (2E)-Dodecenoyl-CoA + FADH2 => Lauroyl-CoA + FAD  (cytosol)
   Genes: dml:Dmul_11600 or laj:A0128_11770

3. Octanoyl-CoA:oxygen 2-oxidoreductase, EC 1.3.3.6, 1.3.99.-, 1.3.99.13
   (2E)-Octenoyl-CoA + FADH2 => Octanoyl-CoA + FAD  (cytosol)
   Genes: dml:Dmul_11600 or laj:A0128_11770

4. Decanoyl-CoA:(acceptor) 2,3-oxidoreductase, EC 1.3.3.6, 1.3.99.-, 1.3.99.13
   (2E)-Decenoyl-CoA + FADH2 => Decanoyl-CoA + FAD  (cytosol)
   Genes: dml:Dmul_11600 or laj:A0128_11770

5. primary_alcohol:NAD+ oxidoreductase, EC 1.1.1.1, 1.1.1.71
   1-Alcohol + NAD <=> NADH + H+ + RCHO  (cytosol)
   Genes: bfr:BF1290